ec042 (PaulineGHG/aucomana): guanosine ribonucleotides de novo biosynthesis
Organism: an organism or community that the file does not name
4 reactions and 7 genes.

1. ATP:nucleoside-diphosphate phosphatransferase
   GDP + ATP → ADP + GTP  (cytosol)
   Genes: predicted_CP000802_1_2656_vs_FN554766.1;predicted_ECIAI1_2570_vs_FN554766.1;predicted_UTI89_C2840_vs_FN554766.1

2. inosine-5'-monophosphate dehydrogenase
   NAD+ + IMP + H2O ⇌ XMP + NADH + H+  (cytosol)
   Genes: (EC042_3487) or (EC042_0693) or (EC042_2901) or (EC042_2709)

3. GMP synthase [glutamine-hydrolyzing]
   XMP + L-glutamine + H2O + ATP → 2 H+ + L-glutamate + GMP + diphosphate + AMP  (cytosol)
   Genes: EC042_2708

4. guanylate kinase
   ATP + GMP ⇌ ADP + GDP  (cytosol)
   Genes: EC042_3981